A KEGG organism pathway
Organism: Talpa occidentalis (Iberian mole) (Eukaryotes > Animals > Mammals > Eulipotyphla)
Derived from the reference map by orthology, which does not show that the pathway is active here.

## Reaction sequence 1
Step 1: UDP-N-acetyl-alpha-D-glucosamine => N-Acetyl-D-mannosamine. UDP-N-acetyl-alpha-D-glucosamine + H2O <=> N-Acetyl-D-mannosamine + UDP (R00414, EC 3.2.1.183). Catalysed by bifunctional UDP-N-acetylglucosamine 2-epimerase / N-acetylmannosamine kinase: GNE (119232808).
Step 2: N-Acetyl-D-mannosamine => N-Acetyl-D-mannosamine 6-phosphate. ATP + N-Acetyl-D-mannosamine <=> ADP + N-Acetyl-D-mannosamine 6-phosphate (R02705, EC 2.7.1.60). Catalysed by bifunctional UDP-N-acetylglucosamine 2-epimerase / N-acetylmannosamine kinase: GNE.
Step 3: N-Acetyl-D-mannosamine 6-phosphate => N-Acetylneuraminate 9-phosphate. N-Acetylneuraminate 9-phosphate + Orthophosphate <=> N-Acetyl-D-mannosamine 6-phosphate + Phosphoenolpyruvate + H2O (R04435, EC 2.5.1.56, 2.5.1.57). Catalysed by sialic acid synthase: NANS (119231857).
Step 4: N-Acetylneuraminate 9-phosphate => N-Acetylneuraminate. N-Acetylneuraminate 9-phosphate + H2O <=> N-Acetylneuraminate + Orthophosphate (R01805, EC 3.1.3.29). Catalysed by N-acylneuraminate-9-phosphatase: NANP (119231784).
Step 5: N-Acetylneuraminate <=> CMP-N-acetylneuraminate. CTP + N-Acetylneuraminate <=> Diphosphate + CMP-N-acetylneuraminate (R01117, EC 2.7.7.43). Catalysed by N-acylneuraminate/3-deoxy-D-glycero-D-galacto-nononate cytidylyltransferase: CMAS (119247641).
Step 6: CMP-N-acetylneuraminate <=> CMP-N-glycoloylneuraminate. CMP-N-acetylneuraminate + 2 Ferrocytochrome b5 + Oxygen + 2 H+ <=> CMP-N-glycoloylneuraminate + 2 Ferricytochrome b5 + H2O (R01115, EC 1.14.18.2). Catalysed by CMP-N-acetylneuraminate monooxygenase: 119253514.

## Reaction sequence 2
Step 1: D-Fructose 6-phosphate => D-Glucosamine 6-phosphate. L-Glutamine + D-Fructose 6-phosphate <=> L-Glutamate + D-Glucosamine 6-phosphate (R00768, EC 2.6.1.16). Catalysed by glutamine---fructose-6-phosphate transaminase (isomerizing): GFPT2 (119236620), GFPT1 (119259029).
Step 2: D-Glucosamine 6-phosphate => N-Acetyl-D-glucosamine 6-phosphate. Acetyl-CoA + D-Glucosamine 6-phosphate <=> CoA + N-Acetyl-D-glucosamine 6-phosphate (R02058, EC 2.3.1.4). Catalysed by glucosamine-phosphate N-acetyltransferase: GNPNAT1 (119239097).
Step 3: N-Acetyl-D-glucosamine 6-phosphate <=> N-Acetyl-alpha-D-glucosamine 1-phosphate (R08193, EC 5.4.2.3). Catalysed by phosphoacetylglucosamine mutase: 119233604, PGM3 (119252656).
Step 4: N-Acetyl-alpha-D-glucosamine 1-phosphate => UDP-N-acetyl-alpha-D-glucosamine. UTP + N-Acetyl-alpha-D-glucosamine 1-phosphate <=> Diphosphate + UDP-N-acetyl-alpha-D-glucosamine (R00416, EC 2.7.7.23). Catalysed by UDP-N-acetylglucosamine/UDP-N-acetylgalactosamine diphosphorylase: UAP1L1 (119232214), UAP1 (119241343).

## Reaction sequence 3
Step 1: alpha-D-Glucose => alpha-D-Glucose 6-phosphate. ATP + alpha-D-Glucose <=> ADP + alpha-D-Glucose 6-phosphate (R01786, EC 2.7.1.1, 2.7.1.2). Catalysed by hexokinase: HKDC1 (119234296), HK1 (119234535), HK3 (119236182), HK2 (119259107); glucokinase: GCK (119253142).
Step 2: alpha-D-Glucose 6-phosphate => D-Glucose 1-phosphate. D-Glucose 1-phosphate <=> alpha-D-Glucose 6-phosphate (R00959, EC 5.4.2.2). Catalysed by phosphoglucomutase: PGM1 (119235324); phosphoglucomutase / phosphopentomutase: PGM2 (119260621).
Step 3: D-Glucose 1-phosphate => UDP-glucose. UTP + D-Glucose 1-phosphate <=> Diphosphate + UDP-glucose (R00289, EC 2.7.7.9). Catalysed by UTP--glucose-1-phosphate uridylyltransferase: 119250708, UGP2 (119258994).

## Reaction sequence 4
Step 1: D-Mannose => D-Mannose 6-phosphate. ATP + D-Mannose <=> ADP + D-Mannose 6-phosphate (R01326, EC 2.7.1.1). Catalysed by hexokinase: HKDC1, HK1, HK3, HK2.
Step 2: D-Mannose 6-phosphate <=> D-Mannose 1-phosphate (R01818, EC 5.4.2.8). Catalysed by phosphomannomutase: 119237840, PMM2 (119241946), PMM1 (119247213).
Step 3: D-Mannose 1-phosphate => GDP-mannose. GTP + D-Mannose 1-phosphate <=> Diphosphate + GDP-mannose (R00885, EC 2.7.7.13). Catalysed by mannose-1-phosphate guanylyltransferase: GMPPA (119256241), GMPPB (119260285).

## Reaction sequence 5
Step 1: alpha-D-Galactose => alpha-D-Galactose 1-phosphate. ATP + alpha-D-Galactose <=> ADP + alpha-D-Galactose 1-phosphate (R01092, EC 2.7.1.6). Catalysed by galactokinase: GALK1 (119231694).
Step 2: alpha-D-Galactose 1-phosphate => UDP-alpha-D-galactose. UDP-glucose + alpha-D-Galactose 1-phosphate <=> D-Glucose 1-phosphate + UDP-alpha-D-galactose (R00955, EC 2.7.7.12). Catalysed by UDPglucose--hexose-1-phosphate uridylyltransferase: GALT (119230610).

## Reaction sequence 6
Step 1: GDP-mannose => GDP-4-dehydro-6-deoxy-D-mannose. GDP-mannose <=> GDP-4-dehydro-6-deoxy-D-mannose + H2O (R00888, EC 4.2.1.47). Catalysed by GDPmannose 4,6-dehydratase: GMDS (119251888).
Step 2: GDP-4-dehydro-6-deoxy-D-mannose => GDP-L-fucose. GDP-L-fucose + NADP+ <=> GDP-4-dehydro-6-deoxy-D-mannose + NADPH + H+ (R05692, EC 1.1.1.271). Catalysed by GDP-L-fucose synthase: GFUS (119232705).

## Reaction sequence 7
Step 1: L-Fucose => L-Fucose 1-phosphate. ATP + L-Fucose <=> ADP + L-Fucose 1-phosphate (R03161, EC 2.7.1.52). Catalysed by fucokinase: FCSK (119249057).
Step 2: L-Fucose 1-phosphate => GDP-L-fucose. GTP + L-Fucose 1-phosphate <=> Diphosphate + GDP-L-fucose (R01951, EC 2.7.7.30). Catalysed by fucose-1-phosphate guanylyltransferase: FPGT (119235317).

## Reaction sequence 8 (genes listed for only part of it)
Step 1: UDP-glucose => UDP-glucuronate. UDP-glucose + H2O + 2 NAD+ <=> UDP-glucuronate + 2 NADH + 2 H+ (R00286, EC 1.1.1.22). Catalysed by UDPglucose 6-dehydrogenase: UGDH (119260724).
Step 2: UDP-glucuronate => UDP-D-xylose. UDP-glucuronate <=> UDP-D-xylose + CO2 (R01384, EC 4.1.1.35). Catalysed by UDP-glucuronate decarboxylase: UXS1 (119259293).
Step 3: UDP-D-xylose <=> UDP-L-arabinose. Reaction R01473. No gene is listed for this step.

## Further reactions
  dTDP-glucose => dTDP-4-oxo-6-deoxy-D-glucose. dTDP-glucose <=> dTDP-4-oxo-6-deoxy-D-glucose + H2O (R06513, EC 4.2.1.46). Catalysed by dTDP-glucose 4,6-dehydratase: TGDS (119259808).
  D-Fructose 6-phosphate <=> D-Mannose 6-phosphate. D-Mannose 6-phosphate <=> D-Fructose 6-phosphate (R00772, EC 5.3.1.8). Catalysed by mannose-6-phosphate isomerase: MPI (119238413).
  N-Acetyl-alpha-D-galactosamine 1-phosphate => UDP-N-acetyl-D-galactosamine. UTP + N-Acetyl-alpha-D-galactosamine 1-phosphate <=> Diphosphate + UDP-N-acetyl-D-galactosamine (R10183, EC 2.7.7.83). Catalysed by UDP-N-acetylglucosamine/UDP-N-acetylgalactosamine diphosphorylase: UAP1L1, UAP1.
  D-Mannose 6-phosphate => 3-Deoxy-D-glycero-D-galacto-non-2-ulopyranosonate 9-phosphate. Phosphoenolpyruvate + D-Mannose 6-phosphate + H2O <=> 3-Deoxy-D-glycero-D-galacto-non-2-ulopyranosonate 9-phosphate + Orthophosphate (R11439, EC 2.5.1.132). Catalysed by sialic acid synthase: NANS.
  3-Deoxy-D-glycero-D-galacto-non-2-ulopyranosonate => CMP-3-deoxy-D-glycero-D-galacto-non-2-ulopyranosonate. CTP + 3-Deoxy-D-glycero-D-galacto-non-2-ulopyranosonate <=> Diphosphate + CMP-3-deoxy-D-glycero-D-galacto-non-2-ulopyranosonate (R11441, EC 2.7.7.92). Catalysed by N-acylneuraminate/3-deoxy-D-glycero-D-galacto-nononate cytidylyltransferase: CMAS.
  myo-Inositol => D-Glucuronate. myo-Inositol + Oxygen <=> D-Glucuronate + H2O (R01184, EC 1.13.99.1). Catalysed by inositol oxygenase: MIOX (119248223).
  N-Acetyl-D-glucosamine => N-Acetyl-D-glucosamine 6-phosphate. ATP + N-Acetyl-D-glucosamine <=> ADP + N-Acetyl-D-glucosamine 6-phosphate (R01201, EC 2.7.1.59). Catalysed by N-acetylglucosamine kinase: NAGK (119259054).
  UDP-glucose <=> UDP-alpha-D-galactose (R00291, EC 5.1.3.2). Catalysed by UDP-glucose 4-epimerase: GALE (119235438).
  alpha-D-Glucose 6-phosphate <=> D-Fructose 6-phosphate (R13199, EC 5.3.1.9). Catalysed by glucose-6-phosphate isomerase: GPI (119249277), 119257451.
  D-Fructose => D-Fructose 6-phosphate. ATP + D-Fructose <=> ADP + D-Fructose 6-phosphate (R00760, EC 2.7.1.1). Catalysed by hexokinase: HKDC1, HK1, HK3, HK2.
  D-Glucosamine => D-Glucosamine 6-phosphate. ATP + D-Glucosamine <=> ADP + D-Glucosamine 6-phosphate (R01961, EC 2.7.1.1). Catalysed by hexokinase: HKDC1, HK1, HK3, HK2.
  N-Acetyl-D-galactosamine => N-Acetyl-alpha-D-galactosamine 1-phosphate. N-Acetyl-D-galactosamine + ATP <=> N-Acetyl-alpha-D-galactosamine 1-phosphate + ADP (R08967, EC 2.7.1.157). Catalysed by N-acetylgalactosamine kinase: GALK2 (119238603).

The pathway described above: Biosynthesis of nucleotide sugars - Talpa occidentalis (Iberian mole)
KEGG pathway tod01250
Class: Pathway map

## Modules complete in this genome
  UDP-Glc biosynthesis, Glc => UDP-Glc (M00549)
  UDP-Gal biosynthesis, Gal => UDP-Gal (M00554)
  UDP-GlcNAc biosynthesis, eukaryotes, Fru-6P => UDP-GlcNAc (M00892)
  CMP-Neu5Ac/Neu5Gc biosynthesis, animals, UDP-GlcNAc => CMP-Neu5Ac => CMP-Neu5Gc (M00955)
  GDP-L-Fuc biosynthesis, GDP-Man => GDP-L-Fuc (M01016)
  UDP-GlcNAc biosynthesis, GlcNAc => UDP-GlcNAc (M01003)
  GDP-Man biosynthesis, Man => GDP-Man (M01015)
  GDP-L-Fuc biosynthesis, L-Fuc => GDP-L-Fuc (M01001)
  GDP-Man biosynthesis, Fru-6P => GDP-Man (M01000)
